One subsystem of SRR22360832_bin.28 (ParkinsonLab/Chicken_microbiome), a genome-scale metabolic model of an organism or community that the file does not name: 4 reactions and 3 genes.

1. ATP:L-aspartate 4-phosphotransferase, EC 2.7.2.4
   ATP + L-Aspartate <-> ADP + 4-Phospho-L-aspartate  (cytosol)
   Genes: k141_118188_6832_5531

2. L-Aspartate-4-semialdehyde:NADP+ oxidoreductase (phosphorylating), EC 1.2.1.11
   Phosphate + NADP + L-Aspartate4-semialdehyde <-> H+ + NADPH + 4-Phospho-L-aspartate  (cytosol)
   Genes: k141_11924_7608_6601

3. L-Homoserine:NAD+ oxidoreductase, EC 1.1.1.3
   H+ + NADH + L-Aspartate4-semialdehyde -> NAD + L-Homoserine  (cytosol)
   Genes: k141_171595_3043_4206

4. L-Homoserine:NADP+ oxidoreductase, EC 1.1.1.3
   H+ + NADPH + L-Aspartate4-semialdehyde -> NADP + L-Homoserine  (cytosol)
   Genes: k141_171595_3043_4206

Genes: k141_118188_6832_5531, k141_171595_3043_4206, k141_11924_7608_6601

Subsystem: L-homoserine biosynthesis